One subsystem of AGORA2 Bacillus cereus BAG2O 1, a genome-scale metabolic model of Bacillus cereus BAG2O 1, version 2.01: 27 reactions and 58 genes.

reaction | equation | compartment | EC | gene rule | PMID
aldehyde dehydrogenase (aminoacetaldehyde, nad[c]) | Aminoacetaldehyde + H2O + NAD+ <=> Glycine + 2 H+ + NADH | cytosol | 1.2.1.3 | WP_016082401.1 or ICO_RS05790 or ICO_RS16770 or WP_016081268.1 | -
(R)-Acetoin racemase | (R)-Acetoin <=> (S)-Acetoin | cytosol | - | WP_000589974.1 or ICO_RS18340 | -
(S)-alpha-hydroxyglutarate dehydrogenase | NAD+ + (S)-2-Hydroxyglutarate <=> 2-Oxoglutarate + H+ + NADH | cytosol | - | WP_016082326.1 | -
2-Oxogluterate synthase | CO2 + NADH + Succinyl-CoA => 2-Oxoglutarate + CoA + NAD+ | cytosol | 1.2.4.2, 1.8.1.4, 2.3.1.61 | ICO_RS05680 or ICO_RS05675 | -
alcohol dehydrogenase (glycerol) | D-Glyceraldehyde + H+ + NADH <=> Glycerol + NAD+ | cytosol | 1.1.1.1 | ICO_RS29940 or ICO_RS20980 or ICO_RS10455 or ICO_RS12490 or WP_016081417.1 or WP_016082760.1 | -
alcohol dehydrogenase (butanol) | butanol + NAD+ <=> Butanal + H+ + NADH | cytosol | 1.1.1.- | (ICO_RS17620 or WP_016080597.1) and unknown gene | -
alcohol dehydrogenase Propanal | H+ + NADH + Propanal <=> NAD+ + 1-Propanol | cytosol | - | WP_016081800.1 | -
Dihydroxyacetone phosphotransferase | glycerone + Phosphoenolpyruvate => Dihydroxyacetone phosphate + Pyruvate | cytosol | 2.7.1.121 | ICO_RS29695 or ICO_RS29700 | -
Methylglyoxal Synthase | Dihydroxyacetone phosphate => methylglyoxal + phosphate | cytosol | 4.2.3.3 | WP_000684765.1 or ICO_RS07010 | -
Lactoylglutathione Lyase | Reduced glutathione + methylglyoxal => (R)-S-lactoylglutathionate(1-) | cytosol | 4.4.1.5 | ICO_RS25060 or WP_016080898.1 or ICO_RS14770 or ICO_RS03620 or WP_000610162.1 or WP_016081031.1 or WP_016081133.1 or WP_016081036.1 | -
Hydroxyacylglutathione Hydrolase | H2O + (R)-S-lactoylglutathionate(1-) => Reduced glutathione + H+ + D-lactate | cytosol | 3.1.2.6 | WP_016082963.1 or WP_016082765.1 | -
D-Lactate Dehydrogenase | D-lactate + NAD+ <=> H+ + NADH + Pyruvate | cytosol | 1.1.1.28 | - | -
2-aceto-2-hydroxybutanoate synthase | 2-Oxobutanoate + H+ + Pyruvate => (S)-2-Aceto-2-hydroxybutanoate + CO2 | cytosol | 2.2.1.6 | WP_016082705.1 | -
pyruvate formate lyase | CoA + Pyruvate => Acetyl-CoA + Formate | cytosol | 2.3.1.54 | ICO_RS01960 or ICO_RS01965 | -
acetaldehyde dehydrogenase (acetylating) | Acetaldehyde + CoA + NAD+ <=> Acetyl-CoA + H+ + NADH | cytosol | 1.2.1.10 | ICO_RS20980 or ICO_RS29940 | -
Acetyl-CoA:carbon-dioxide ligase (ADP-forming) | Acetyl-CoA + Carboxybiotin-carboxyl-carrier protein => Holocarboxylase (biotin covalent bound to Lys residue of apoC) + Malonyl-CoA | cytosol | 6.4.1.2 | ICO_RS22070 and (ICO_RS14170 or ICO_RS22065) | -
phosphotransacetylase | Acetyl-CoA + phosphate <=> Acetyl phosphate + CoA | cytosol | 2.3.1.8 | WP_000067215.1 or ICO_RS25925 | -
acetate kinase | Acetate + ATP <=> Acetyl phosphate + ADP | cytosol | 2.7.2.1 | ICO_RS22245 or WP_016080076.1 | -
pyruvate oxidase | H2O + Pyruvate + Ubiquinone-8 => Acetate + CO2 + Ubiquinol-8 | cytosol | 1.2.2.2 | ICO_RS10970 | -
Pyrophosphate:acetate phosphotransferase | Acetate + Diphosphate => Acetyl phosphate + phosphate | cytosol | - | WP_000113953.1 or ICO_RS01550 | -
pyruvate decarboxylase | H+ + Pyruvate => Acetaldehyde + CO2 | cytosol | 4.1.1.1 | ICO_RS11385 or ICO_RS11385 | -
pyruvate oxidase | H+ + O2 + phosphate + Pyruvate => Acetyl phosphate + CO2 + Hydrogen peroxide | cytosol | 1.2.3.3 | WP_016081699.1 | -
S lactate acetaldehyde lyase formate forming | L-lactate => Acetaldehyde + Formate | cytosol | - | ICO_RS08485 | -
L-Lactate dehydrogenase, irreversible | 2 Ferricytochrome c + L-lactate => 2 Ferrocytochrome C + 2 H+ + Pyruvate | cytosol | - | WP_000715327.1 or ICO_RS23485 or ICO_RS29865 or WP_016079827.1 or ICO_RS24095 or ICO_RS08670 or WP_000715340.1 or WP_001038829.1 | -
L-Lactate dehydrogenase (ubiquinone) | L-lactate + Ubiquinone-8 => Pyruvate + Ubiquinol-8 | cytosol | 1.1.2.3 | ICO_RS08670 or WP_001038829.1 or WP_000715340.1 or WP_016079827.1 or ICO_RS29865 or WP_000715327.1 or ICO_RS23485 or ICO_RS24095 | -
L-Lactate dehydrogenase (menaquinone) | L-lactate + Menaquinone 8 => Menaquinol 8 + Pyruvate | cytosol | 1.1.2.3 | ICO_RS24095 or ICO_RS23485 or WP_000715327.1 or WP_016079827.1 or ICO_RS29865 or WP_001038829.1 or WP_000715340.1 or ICO_RS08670 | -
Malic Enzyme (NADP) | L-malate + NADP+ => CO2 + NADPH + Pyruvate | cytosol | 1.1.1.40 | ICO_RS02375 or ICO_RS22080 | -

Genes: WP_016082401.1, ICO_RS05790, ICO_RS16770, WP_016081268.1, ICO_RS20980, ICO_RS29940, ICO_RS22070, ICO_RS14170, ICO_RS22065, WP_016082705.1, ICO_RS22245, WP_016080076.1, WP_000589974.1, ICO_RS18340, WP_016082326.1, ICO_RS05680, ICO_RS05675, ICO_RS10455, ICO_RS12490, WP_016081417.1, WP_016082760.1, ICO_RS17620, WP_016080597.1, WP_016081800.1, ICO_RS29695, ICO_RS29700, WP_016082963.1, WP_016082765.1, ICO_RS08485, ICO_RS25060, WP_016080898.1, ICO_RS14770, ICO_RS03620, WP_000610162.1, WP_016081031.1, WP_016081133.1, WP_016081036.1, WP_000715327.1, ICO_RS23485, ICO_RS29865, WP_016079827.1, ICO_RS24095, ICO_RS08670, WP_000715340.1, WP_001038829.1, ICO_RS02375, ICO_RS22080, WP_000684765.1, ICO_RS07010, ICO_RS01960, ICO_RS01965, ICO_RS10970, WP_000113953.1, ICO_RS01550, WP_000067215.1, ICO_RS25925, ICO_RS11385, WP_016081699.1

Subsystem: Pyruvate metabolism